Valine, leucine and isoleucine degradation in Xanthomonas campestris pv. campestris str. ATCC 33913
Subsystem of KBase model GCF_000007145.1, a genome-scale metabolic model of Xanthomonas campestris pv. campestris str. ATCC 33913. It holds 24 reactions and 22 genes.
The model file names no subsystems; reactions are grouped by the subsystem or pathway that their identifiers have in BiGG, VMH, KEGG or MetaCyc, so a group may be only a fragment of its pathway.

- NAD + 2-methyl-3-hydroxy-butyryl-CoA <=> NADH + H+ + 2-Methylacetoacetyl-CoA in the cytosol. (2S,3S)-3-hydroxy-2-methylbutanoyl-CoA:NAD+ oxidoreductase (EC 1.1.1.178, 1.1.1.35), encoded by XCC1262 and XCC1979 and XCC1266.
- Acetyl-CoA + Propionyl-CoA <=> CoA + 2-Methylacetoacetyl-CoA in the cytosol. acetyl-CoA:propanoyl-CoA 2-C-acetyltransferase (EC 2.3.1.16, 2.3.1.9), encoded by XCC1297 and XCC0194 and XCC1978.
- Dihydrolipoamide + Isobutyryl-CoA <=> CoA + S-(2-Methylpropionyl)-dihydrolipoamide in the cytosol. 2-methylpropanoyl-CoA:enzyme N6-(dihydrolipoyl)lysine S-(2-methylpropanoyl)transferase (EC 2.3.1.168), encoded by XCC0427.
- Lipoamide + 2-Methyl-1-hydroxypropyl-TPP <=> TPP + S-(2-Methylpropionyl)-dihydrolipoamide in the cytosol. rxn07431 (EC 1.2.4.4), encoded by XCC0430 and XCC0429.
- TPP + H+ + 3MOP => CO2 + 2-Methyl-1-hydroxybutyl-TPP in the cytosol. rxn07434 (EC 1.2.4.4), encoded by XCC0430 and XCC0429.
- Lipoamide + 2-Methyl-1-hydroxybutyl-TPP <=> TPP + S-(2-Methylbutanoyl)-dihydrolipoamide-E in the cytosol. rxn07435 (EC 1.2.4.4), encoded by XCC0430 and XCC0429.
- Lipoamide + 3-Methyl-1-hydroxybutyl-TPP <=> TPP + S-(3-Methylbutanoyl)-dihydrolipoamide-E in the cytosol. rxn07433 (EC 1.2.4.4), encoded by XCC0430 and XCC0429.
- TPP + H+ + 3-Methyl-2-oxobutanoate => CO2 + 2-Methyl-1-hydroxypropyl-TPP in the cytosol. rxn07430 (EC 1.2.4.4), encoded by XCC0430 and XCC0429.
- TPP + H+ + 4MOP <=> CO2 + 3-Methyl-1-hydroxybutyl-TPP in the cytosol. rxn07432 (EC 1.2.4.4), encoded by XCC0430 and XCC0429.
- Dihydrolipoamide + Isovaleryl-CoA <=> CoA + S-(3-Methylbutanoyl)-dihydrolipoamide-E in the cytosol. 3-methylbutanoyl-CoA:enzyme N6-(dihydrolipoyl)lysine S-(3-methylbutanoyl)transferase (EC 2.3.1.168), encoded by XCC0427.
- Dihydrolipoamide + 2-Methylbutyryl-CoA <=> CoA + S-(2-Methylbutanoyl)-dihydrolipoamide-E in the cytosol. (S)-2-methylbutanoyl-CoA:enzyme N6-(dihydrolipoyl)lysine S-(2-methylbutanoyl)transferase (EC 2.3.1.168), encoded by XCC0427.
- HMG-CoA <=> H2O + 3-Methylglutaconyl-CoA in the cytosol. (S)-3-Hydroxy-3-methylglutaryl-CoA hydro-lyase (trans-3-methylglutaconyl-CoA-forming) (EC 4.2.1.18), encoded by XCC1833.
- ATP + H2CO3 + Dimethylacryloyl-CoA <=> ADP + Phosphate + H+ + 3-Methylglutaconyl-CoA in the cytosol. 3-Methylcrotonoyl-CoA:carbon-dioxide ligase (ADP-forming) (EC 6.4.1.4), encoded by XCC0244 or XCC0245.
- 2-Oxoglutarate + L-Isoleucine <=> L-Glutamate + 3MOP in the cytosol. L-Isoleucine:2-oxoglutarate aminotransferase (EC 2.6.1.42), encoded by XCC0850.
- 2-Oxoglutarate + L-Valine <=> L-Glutamate + 3-Methyl-2-oxobutanoate in the cytosol. L-Valine:2-oxoglutarate aminotransferase (EC 2.6.1.42, 2.6.1.6), encoded by XCC0850.
- 2-Oxoglutarate + L-Leucine <=> L-Glutamate + 4MOP in the cytosol. L-Leucine:2-oxoglutarate aminotransferase (EC 2.6.1.42, 2.6.1.6, 2.6.1.67), encoded by XCC0850.
- H2O + NAD + L-Leucine <=> NADH + NH3 + H+ + 4MOP in the cytosol. L-leucine:NAD+ oxidoreductase(deaminating) (EC 1.4.1.9), encoded by XCC1299.
- H2O + NAD + L-Valine <=> NADH + NH3 + H+ + 3-Methyl-2-oxobutanoate in the cytosol. L-Valine:NAD+ oxidoreductase(deaminating) (EC 1.4.1.-, 1.4.1.23, 1.4.1.9), encoded by XCC1299.
- H2O + Methacrylyl-CoA <=> (S)-3-Hydroxyisobutyryl-CoA in the cytosol. (S)-3-Hydroxyisobutyryl-CoA hydro-lyase (EC 4.2.1.17), encoded by XCC1262 or (XCC1146 and XCC1979 and XCC1266 and XCC0810 and XCC1534).
- H2O + (S)-3-Hydroxyisobutyryl-CoA => CoA + H+ + 3-Hydroxyisobutyrate in the cytosol. (S)-3-Hydroxyisobutyryl-CoA hydrolase (EC 3.1.2.4), encoded by XCC1263.
- 2-methyl-3-hydroxy-butyryl-CoA <=> H2O + Tiglyl-CoA in the cytosol. (2S,3S)-3-Hydroxy-2-methylbutanoyl-CoA hydro-liase (EC 4.2.1.17), encoded by (XCC1146 and XCC1979 and XCC1266 and XCC0810 and XCC1534) or XCC1262.
- FADH2 + Tiglyl-CoA => FAD + H+ + 2-Methylbutyryl-CoA in the cytosol. Branched-chain acyl-CoA dehydrogenase (EC 1.3.99.12), encoded by XCC1261.
- FADH2 + Dimethylacryloyl-CoA => FAD + H+ + Isovaleryl-CoA in the cytosol. 3-Methylbutanoyl-CoA:(acceptor) 2,3-oxidoreductase (EC 1.3.8.4, 1.3.99.10, 1.3.99.3), encoded by XCC0246.
- L-Alanine + 3-Oxo-2-methylpropanoate <=> Pyruvate + L-3-Amino-isobutyrate in the cytosol. L-Alanine:3-oxopropanoate aminotransferase (EC 2.6.1.18), encoded by XCC2345 and XCC2357.